C_beijerinckii_791 (DriesClose/Validation-PaRMMoSaHN): guanosine nucleotides degradation III
Organism: an organism or community that the file does not name
28 reactions and 8 genes.

1. Adenosine 5'-monophosphate phosphohydrolase (rxn00132_c0), EC 3.1.3.5
   H2O + AMP => Phosphate + Adenosine  (cytosol)
   Genes: HFBJIN_05475

2. Adenosine:phosphate alpha-D-ribosyltransferase (rxn01138_c0), EC 2.4.2.1
   Phosphate + Adenosine <=> Adenine + Ribose 1-phosphate  (cytosol)
   Genes: HFBJIN_09265 or HFBJIN_16220 or HFBJIN_21045

3. Deoxyadenosine:orthophosphate ribosyltransferase (rxn01859_c0), EC 2.4.2.1
   Phosphate + Deoxyadenosine <=> Adenine + deoxyribose-1-phosphate  (cytosol)
   Genes: HFBJIN_09265 or HFBJIN_16220 or HFBJIN_21045

4. Deoxyguanosine:orthophosphate ribosyltransferase (rxn01446_c0), EC 2.4.2.1
   Phosphate + Deoxyguanosine <=> Guanine + deoxyribose-1-phosphate  (cytosol)
   Genes: HFBJIN_09265 or HFBJIN_16220 or HFBJIN_21045

5. Guanine aminohydrolase (rxn01225_c0), EC 3.5.4.3
   H2O + H+ + Guanine => NH3 + XAN  (cytosol)
   Genes: HFBJIN_10265

6. hypoxanthine:NAD+ oxidoreductase (rxn01297_c0), EC 1.17.1.4
   H2O + NAD + HYXN <=> H+ + NADH + XAN  (cytosol)
   Genes: HFBJIN_10310 or HFBJIN_10320 or HFBJIN_10325

7. guanosine:phosphate alpha-D-ribosyltransferase (rxn01548_c0), EC 2.4.2.1
   Phosphate + Guanosine <=> Ribose 1-phosphate + Guanine  (cytosol)
   Genes: HFBJIN_09265 or HFBJIN_16220 or HFBJIN_21045

8. inosine:phosphate alpha-D-ribosyltransferase (rxn01358_c0), EC 2.4.2.1
   Phosphate + Inosine <=> Ribose 1-phosphate + HYXN  (cytosol)
   Genes: HFBJIN_09265 or HFBJIN_16220 or HFBJIN_21045

9. Deoxyinosine:orthophosphate ribosyltransferase (rxn01985_c0), EC 2.4.2.1
   Phosphate + Deoxyinosine <=> HYXN + deoxyribose-1-phosphate  (cytosol)
   Genes: HFBJIN_09265 or HFBJIN_16220 or HFBJIN_21045

10. deoxyuridine:orthophosphate 2-deoxy-D-ribosyltransferase (rxn01799_c0), EC 2.4.2.1
   Phosphate + Deoxyuridine <=> Uracil + deoxyribose-1-phosphate  (cytosol)
   Genes: HFBJIN_09265 or HFBJIN_16220 or HFBJIN_21045

11. purine-nucleoside:phosphate ribosyltransferase (rxn01684_c0), EC 2.4.2.1
   Phosphate + Nebularine <=> Ribose 1-phosphate + Purine  (cytosol)
   Genes: HFBJIN_09265 or HFBJIN_16220 or HFBJIN_21045

12. Cytidine-5'-monophosphate phosphohydrolase (rxn00363_c0), EC 3.1.3.5
   H2O + CMP => Phosphate + Cytidine  (cytosol)
   Genes: HFBJIN_05475

13. Uridine 5'-monophosphate phosphohydrolase (rxn00708_c0), EC 3.1.3.5
   H2O + UMP => Phosphate + Uridine  (cytosol)
   Genes: HFBJIN_05475

14. Inosine 5'-monophosphate phosphohydrolase (rxn00831_c0), EC 3.1.3.5
   H2O + IMP => Phosphate + Inosine  (cytosol)
   Genes: HFBJIN_05475

15. Guanosine 5'-monophosphate phosphohydrolase (rxn00913_c0), EC 3.1.3.5
   H2O + GMP => Phosphate + Guanosine  (cytosol)
   Genes: HFBJIN_05475

16. Thymidylate 5'-phosphohydrolase (rxn01145_c0), EC 3.1.3.5
   H2O + dTMP => Phosphate + Thymidine  (cytosol)
   Genes: HFBJIN_05475

17. 2'-Deoxycytidine 5'-monophosphate phosphohydrolase (rxn01218_c0), EC 3.1.3.5
   H2O + dCMP => Phosphate + Deoxycytidine  (cytosol)
   Genes: HFBJIN_05475

18. 2'-Deoxyguanosine 5'-monophosphate phosphohydrolase (rxn01445_c0), EC 3.1.3.5
   H2O + dGMP => Phosphate + Deoxyguanosine  (cytosol)
   Genes: HFBJIN_05475

19. 2'-Deoxyadenosine 5'-monophosphate phosphohydrolase (rxn01507_c0), EC 3.1.3.5
   H2O + dAMP => Phosphate + Deoxyadenosine  (cytosol)
   Genes: HFBJIN_05475

20. 2'-Deoxyuridine 5'-monophosphate phosphohydrolase (rxn01521_c0), EC 3.1.3.5
   H2O + dUMP => Phosphate + Deoxyuridine  (cytosol)
   Genes: HFBJIN_05475

21. Nicotinamide ribonucleotide phosphohydrolase (rxn01670_c0), EC 3.1.3.5
   H2O + Nicotinamide ribonucleotide => Phosphate + N-Ribosylnicotinamide  (cytosol)
   Genes: HFBJIN_05475

22. N-Ribosylnicotinamide:orthophosphate ribosyltransferase (rxn01646_c0), EC 2.4.2.1
   Phosphate + N-Ribosylnicotinamide => H+ + Ribose 1-phosphate + Nicotinamide  (cytosol)
   Genes: HFBJIN_09265 or HFBJIN_16220 or HFBJIN_21045

23. Xanthosine 5'-phosphate phosphohydrolase (rxn01961_c0), EC 3.1.3.5
   H2O + XMP => Phosphate + Xanthosine  (cytosol)
   Genes: HFBJIN_05475

24. Xanthosine:orthophosphate ribosyltransferase (rxn01649_c0), EC 2.4.2.1
   Phosphate + Xanthosine => Ribose 1-phosphate + XAN  (cytosol)
   Genes: HFBJIN_09265 or HFBJIN_16220 or HFBJIN_21045

25. Nicotinate D-ribonucleotide phosphohydrolase (rxn02400_c0), EC 3.1.3.5
   H2O + Nicotinate ribonucleotide => Phosphate + Nicotinate D-ribonucleoside  (cytosol)
   Genes: HFBJIN_05475

26. Nicotinate D-ribonucleoside:orthophosphate ribosyltransferase (rxn01647_c0), EC 2.4.2.1
   Phosphate + Nicotinate D-ribonucleoside => H+ + Ribose 1-phosphate + Niacin  (cytosol)
   Genes: HFBJIN_09265 or HFBJIN_16220 or HFBJIN_21045

27. 5'-ribonucleotide phosphohydrolase (rxn05050_c0), EC 3.1.3.5
   H2O + 5'-Ribonucleotide => Phosphate + H+ + Ribonucleoside  (cytosol)
   Genes: HFBJIN_05475

28. 5'-nucleotidase (dIMP) (rxn09010_c0), EC 3.1.3.5
   H2O + dIMP => Phosphate + Deoxyinosine  (cytosol)
   Genes: HFBJIN_05475

Genes: HFBJIN_05475, HFBJIN_09265, HFBJIN_16220, HFBJIN_21045, HFBJIN_10265, HFBJIN_10310, HFBJIN_10320, HFBJIN_10325